AGORA2 Streptococcus pneumoniae 2071004, a genome-scale metabolic model of Streptococcus pneumoniae 2071004: subsystems with one or two reactions

Benzoate degradation
- 2-Hydroxymuconate <=> 4-Oxalocrotonate in the cytosol. 4-oxalocrotonate tautomerase (EC 5.3.2.6), encoded by AMCSP07_RS07940.

Butanoate metabolism
- (S)-2-Acetolactate + H+ => (R)-Acetoin + CO2 in the cytosol. acetolactate decarboxylase (EC 4.1.1.5), encoded by AMCSP07_RS09475.
- (R)-Acetoin + CoA + NAD+ <=> Acetaldehyde + Acetyl-CoA + H+ + NADH in the cytosol. acetoin dehydrogenase complex (EC 2.3.1.190), encoded by AMCSP07_RS08455 and AMCSP07_RS08460 and AMCSP07_RS08470 and AMCSP07_RS08465.

Fatty acid oxidation
- acyl carrier protein + Acetyl-CoA <=> Acetyl-ACP + CoA in the cytosol. Acetyl Coenzyme A Acp Transacylase (EC 2.3.1.38), encoded by AMCSP07_RS05260 and AMCSP07_RS05285.
- acyl carrier protein + Malonyl-CoA <=> CoA + Malonyl-[acyl-carrier protein] in the cytosol. Malonyl Coenzyme A-Acp Transacylase (EC 2.3.1.85), encoded by AMCSP07_RS05275.

Ascorbate and aldarate metabolism
- L-ascorbate-6-phosphate + H2O => 3-keto-L-gulonate-6-phosphate + H+ in the cytosol. L-ascorbate 6-phosphate lactonase (EC 3.1.1.-), encoded by AMCSP07_RS12600.

Biotin metabolism
- Holocarboxylase (biotin covalent bound to Lys residue of apoC) + ATP + Bicarbonate => ADP + Carboxybiotin-carboxyl-carrier protein + H+ + phosphate in the cytosol. biotin-carboxyl-carrier-protein:carbon-dioxide ligase (ADP-forming), encoded by AMCSP07_RS05290 and unknown gene and AMCSP07_RS11815 and AMCSP07_RS05300.

Citric acid cycle
- Fumarate + Menaquinol 8 => Menaquinone 8 + Succinate in the cytosol. fumarate reductase (EC 1.3.99.1), no gene assigned.
- 2-Demethylmenaquinol 8 + Fumarate => 2-Demethylmenaquinone 8 + Succinate in the cytosol. fumarate reductase (EC 1.3.99.1), no gene assigned.

Nucleotide sugar metabolism
- dTTP + D-Glucose 1-phosphate + H+ => dTDP-glucose(2-) + Diphosphate in the cytosol. Glucose-1-Phosphate Thymidylyltransferase (EC 2.7.7.24), encoded by AMCSP07_RS04970.
- dTDP-glucose(2-) => dTDP-4-dehydro-6-deoxy-alpha-D-glucose(2-) + H2O in the cytosol. DTDPglucose 4, 6-Dehydratase (EC 4.2.1.46), encoded by AMCSP07_RS04980.

Lipopolysaccharide biosynthesis
- phosphate + Sucrose <=> D-Fructose + D-Glucose 1-phosphate in the cytosol. Glucosyltransferase IV, reversible (EC 2.4.1.-), encoded by AMCSP07_RS11785.
- dTDP-4-dehydro-6-deoxy-L-mannose(2-) + H+ + NADPH <=> dTDP-L-rhamnose + NADP+ in the cytosol. dTDP-4-dehydrorhamnose reductase, reversible (EC 1.1.1.133), encoded by AMCSP07_RS04985.

tRNA Charging
- L-Glutamyl-tRNA(Glu) + H+ + NADPH => L-Glutamate 1-semialdehyde + NADP+ + tRNA (Glu) in the cytosol. glutamyl-tRNA reductase (EC 1.2.1.70), no gene assigned.
- ATP + L-glutamate + tRNA (Glu) => AMP + L-Glutamyl-tRNA(Glu) + Diphosphate in the cytosol. Glutamyl-tRNA synthetase (EC 6.1.1.17), encoded by AMCSP07_RS12840.

Miscellaneous
- CO2 + H2O <=> H+ + Bicarbonate in the cytosol. Carboxylic Acid Dissociation (EC 4.2.1.1), encoded by AMCSP07_RS03395.

Biosynthesis of siderophore group nonribosomal peptides
- H2O + Isochorismate => 2,3-Dihydro-2,3-dihydroxybenzoate + Pyruvate in the cytosol. isochorismatase (EC 3.3.2.1), encoded by AMCSP07_RS11120.

Glyoxylate and dicarboxylate metabolism
- 2-phosphonatoglycolate(3-) + H2O => glycolate + phosphate in the cytosol. Phosphoglycolate Phosphatase (EC 3.1.3.18), encoded by AMCSP07_RS03755.

Oxidative phosphorylation
- H2O + Diphosphate => H+ + 2 phosphate in the cytosol. Inorganic Diphosphatase (EC 3.6.1.1), encoded by AMCSP07_RS10140.

Lipoate metabolism
- ATP + Lipoate <=> lipoyl-AMP(1-) + Diphosphate in the cytosol. RE1944 (EC 2.3.1.65), encoded by AMCSP07_RS14705 or AMCSP07_RS15505.

ROS detoxification
- 2 H+ + 2 superoxide => Hydrogen peroxide + O2 in the cytosol. Superoxide Dismutase (EC 1.15.1.1), encoded by AMCSP07_RS06725.
- Hydrogen peroxide + Reduced thioredoxin => 2 H2O + Oxidized thioredoxin in the cytosol. hydrogen peroxide reductase (thioredoxin) (EC 1.11.1.7), encoded by AMCSP07_RS11180.

Others
- H2O + Peptide-L-methionine + Oxidized thioredoxin <=> Peptide-L-methionine (R)-S-oxide + Reduced thioredoxin in the cytosol. Peptide-methionine thioredoxin-disulfide S-oxidoreductase, encoded by AMCSP07_RS06285 or AMCSP07_RS09320.

Sulfur metabolism
- H+ + NADPH + Oxidized thioredoxin <=> NADP+ + Reduced thioredoxin in the cytosol. Thioredoxin reductase (EC 1.8.1.9), encoded by AMCSP07_RS10295 or AMCSP07_RS09780.

Methane metabolism
- formaldehyde + D-xylulose 5-phosphate(2-) <=> glycerone + Glyceraldehyde 3-phosphate in the cytosol. D-Xylulose-5-phosphate:formaldehyde glycolaldehydetransferase, no gene assigned.

Unassigned
- ATP + D-glycerate => 3-Phospho-D-glycerate + ADP + H+ in the cytosol. ATP:(R)-Glycerate 3-Phosphotransferase Ec:2.7.1.31, encoded by AMCSP07_RS11890 or AMCSP07_RS08385 or AMCSP07_RS05855.